SRR9274702.asm1 (Gibbons-Lab/2021_microbiome_course_data): Redox Metabolism
Organism: an organism or community that the file does not name
5 reactions and 6 genes.
The model file names no subsystems; reactions are grouped by the subsystem or pathway that their identifiers have in BiGG, VMH, KEGG or MetaCyc, so a group may be only a fragment of its pathway.

- Formaldehyde + H2O + NAD+ → Formate + 2 H+ + NADH in the cytosol. Aldehyde dehydrogenase  formaldehyde  NAD (EC 1.2.1.46), encoded by k141_47_158 or k141_53_31 or k141_53_66 or k141_69_57. Rhea 16425, 16426; KEGG R00604; MetaNetX MNXR95732.
- ATP + CoA + Formate ⇌ AMP + Formyl-CoA(4-) + Diphosphate in the cytosol. FORMCOAL, no gene assigned. MetaNetX MNXR99618.
- Formyl-CoA(4-) + H2O → CoA + Formate + H+ in the cytosol. Formyl coa hydrolase (EC 3.1.2.10), encoded by k141_47_48. Rhea 19741, 19742; KEGG R00521; MetaNetX MNXR99473.
- Carboxymycobactin T (R=8 carbon, final carbon is carboxyl group) [cytosol] + Iron (Fe3+) [extracellular space] → Iron(III) chelated carboxymycobactin T (R=8 carbon, final carbon is carboxyl group) [cytosol]. CMCBTFL, encoded by k141_50_23. MetaNetX MNXR96798.
- Iron(III) chelated carboxymycobactin T (R=8 carbon, final carbon is carboxyl group) → Carboxymycobactin T (R=8 carbon, final carbon is carboxyl group) + Iron (Fe3+) + H+ in the cytosol. CMCBTFU, encoded by k141_50_23. MetaNetX MNXR96799.

Genes: k141_47_158, k141_53_31, k141_53_66, k141_69_57, k141_50_23, k141_47_48